NM10 (wtscott31/megasphaera-mjr8396c-gem): IMPSYN-HIGH-HCO3
Organism: an organism or community that the file does not name
4 reactions and 3 genes.

1. N6-(1,2-dicarboxyethyl)AMP AMP-lyase (fumarate-forming) (rxn00800_c0), EC 4.3.2.2
   Adenylosuccinate <-> AMP + Fumarate  (cytosol)
   Genes: APHY01000006_1_9

2. 1-(5'-Phosphoribosyl)-5-amino-4-(N-succinocarboxamide)-imidazole AMP-lyase (rxn03136_c0), EC 4.3.2.2
   SAICAR <-> H+ + Fumarate + AICAR  (cytosol)
   Genes: APHY01000006_1_9

3. NCAIR synthetase and NCAIR mutase (rxn05229_c0)
   ATP + H2CO3 + AIR -> H+ + ADP + Phosphate + 5'-Phosphoribosyl-4-carboxy-5-aminoimidazole  (cytosol)
   Genes: APHY01000065_1_20

4. 1-(5-Phosphoribosyl)-5-amino-4-carboxyimidazole:L-aspartate ligase (ADP-forming) (rxn03147_c0), EC 6.3.2.6
   ATP + L-Aspartate + 5'-Phosphoribosyl-4-carboxy-5-aminoimidazole -> H+ + ADP + Phosphate + SAICAR  (cytosol)
   Genes: APHY01000058_1_27

Genes: APHY01000006_1_9, APHY01000058_1_27, APHY01000065_1_20